Folate biosynthesis in an organism or community that the file does not name
Subsystem of gapfilled_cpd11462_c0 (C-CoMP-STC/GEM-mit1002), a genome-scale metabolic model of an organism or community that the file does not name. It holds 17 reactions and 18 genes.
The model file names no subsystems; reactions are grouped by the subsystem or pathway that their identifiers have in BiGG, VMH, KEGG or MetaCyc, so a group may be only a fragment of its pathway.

1. 5,6,7,8-tetrahydrobiopterin:NAD+ oxidoreductase, EC 1.5.1.34, 1.6.99.7
   NADH + H+ + Dihydrobiopterin ⇌ NAD + Tetrahydrobiopterin  (cytosol)
   Genes: 826

2. 5,6,7,8-tetrahydrobiopterin:NADP+ oxidoreductase, EC 1.5.1.34
   NADPH + H+ + Dihydrobiopterin ⇌ NADP + Tetrahydrobiopterin  (cytosol)
   Genes: 826

3. chorismate:L-glutamine aminotransferase, EC 2.6.1.85
   L-Glutamine + Chorismate ⇌ L-Glutamate + ADC  (cytosol)
   Genes: 1929 or 423

4. 7,8-dihydropteroate:L-glutamate ligase (ADP-forming), EC 6.3.2.12, 6.3.2.17
   ATP + L-Glutamate + Dihydropteroate → ADP + Phosphate + H+ + Dihydrofolate  (cytosol)
   Genes: 2442 and 2442

5. Tetrahydrofolate:L-glutamate gamma-ligase (ADP-forming), EC 6.3.2.17
   ATP + L-Glutamate + Tetrahydrofolate → ADP + Phosphate + H+ + THF-L-glutamate  (cytosol)
   Genes: 2442

6. 4-amino-4-deoxychorismate pyruvate-lyase, EC 4.1.3.38
   ADC → Pyruvate + H+ + ABEE  (cytosol)
   Genes: 1667

7. 2-amino-4-hydroxy-6-hydroxymethyl-7,8-dihydropteridine-diphosphate:4-aminobenzoate 2-amino-4-hydroxydihydropteridine-6-methenyltransferase, EC 2.5.1.15
   ABEE + 2-Amino-4-hydroxy-6-hydroxymethyl-7-8-dihydropteridinediphosphate → PPi + H+ + Dihydropteroate  (cytosol)
   Genes: 3572 or 721 or 1789

8. 2-amino-4-hydroxy-6-hydroxymethyl-7,8-dihydropteridine:4-aminobenzoate 2-amino-4-hydroxydihydropteridine-6-methenyltransferase, EC 2.5.1.15
   ABEE + 6-hydroxymethyl dihydropterin ⇌ H2O + Dihydropteroate  (cytosol)
   Genes: 3572 or 721 or 1789

9. GTP 8,9-hydrolase, EC 3.5.4.16
   H2O + GTP → Formamidopyrimidine nucleoside triphosphate  (cytosol)
   Genes: 3740 or 3636

10. formamidopyrimidine nucleoside triphosphate amidohydrolase, EC 3.5.4.16
   H2O + Formamidopyrimidine nucleoside triphosphate ⇌ Formate + H+ + 2,5-Diaminopyrimidine nucleoside triphosphate  (cytosol)
   Genes: 3740 or 3636

11. 2,5-Diaminopyrimidine nucleoside triphosphate mutase, EC 3.5.4.16
   2,5-Diaminopyrimidine nucleoside triphosphate ⇌ 2,5-Diamino-6-(5'-triphosphoryl-3',4'-trihydroxy-2'-oxopentyl)- amino-4-oxopyrimidine  (cytosol)
   Genes: 3740 or 3636

12. 2-Amino-4-hydroxy-6-(erythro-1,2,3-trihydroxypropyl) dihydropteridine triphosphate hydrolase, EC 3.5.4.16
   2,5-Diamino-6-(5'-triphosphoryl-3',4'-trihydroxy-2'-oxopentyl)- amino-4-oxopyrimidine → H2O + 7,8-Dihydroneopterin 3'-triphosphate  (cytosol)
   Genes: 3740 or 1893 or 3636

13. Dihydroneopterin triphosphate pyrophosphatase, EC 3.6.1.-, 3.6.1.67
   H2O + 7,8-Dihydroneopterin 3'-triphosphate → PPi + 2 H+ + Dihydroneopterin phosphate  (cytosol)
   Genes: 1290

14. 2-Amino-4-hydroxy-6-(erythro-1,2,3-trihydroxypropyl) dihydropteridine triphosphate phosphohydrolase (alkaline optimum), EC 3.1.3.1
   3 H2O + 7,8-Dihydroneopterin 3'-triphosphate → 3 Phosphate + 3 H+ + Dihydroneopterin  (cytosol)
   Genes: 2338 or 2948 or 2731 or 3489

15. 2-amino-4-hydroxy-6-(D-erythro-1,2,3-trihydroxypropyl)-7,8-dihydropteridine glycolaldehyde-lyase, EC 4.1.2.25
   Dihydroneopterin ⇌ Glycolaldehyde + 6-hydroxymethyl dihydropterin  (cytosol)
   Genes: 720

16. ATP:2-amino-4-hydroxy-6-hydroxymethyl-7,8-dihydropteridine 6'-pyrophosphotransferase, EC 2.7.6.3
   ATP + 6-hydroxymethyl dihydropterin → AMP + H+ + 2-Amino-4-hydroxy-6-hydroxymethyl-7-8-dihydropteridinediphosphate  (cytosol)
   Genes: 3572 or 721

17. 7-aminomethyl-7-carbaguanine:NADP+ oxidoreductase, EC 1.7.1.13
   2 NADP + Base Q ⇌ 2 NADPH + 3 H+ + 7-Cyano-7-deazaguanine  (cytosol)
   Genes: 963

Genes: 3572, 721, 1789, 720, 1290, 3740, 1893, 3636, 2338, 2948, 2731, 3489, 826, 1667, 1929, 423, 2442, 963